Generated from BioCyc Pathway/Genome Database (SystemsBioinformatics/pub-data), a genome-scale metabolic model of Pseudomonas putida KT2440: subsystems with one or two reactions (part 2 of 4)
The model file names no subsystems; reactions are grouped by the subsystem or pathway that their identifiers have in BiGG, VMH, KEGG or MetaCyc, so a group may be only a fragment of its pathway.

toluene degradation IV (aerobic) (via catechol)
1. Benzyl alcohol:NAD+ oxidoreductase, EC 1.1.1.90
   benzyl alcohol + NAD+ <-> benzaldehyde + NADH + H+  (CCO-CYTOSOL)
   Genes: PP_2492
   Note: BIOCYC: BENZYL-ALC-DEHYDROGENASE-RXN

stigma estolide biosynthesis
1. RXN-16117, EC 2.3.1.15
   18-hydroxyoleoyl-CoA + sn-glycerol 3-phosphate <-> 1-(18-hydroxyoleoyl)-sn-glycrol 3-phosphate + CoA  (CCO-CYTOSOL)
   Genes: (PP_1520) or (PP_0391)
   Note: BIOCYC: RXN-16117
2. RXN-16118, EC 2.3.1.51
   18-hydroxylinoleoyl-CoA + 1-(18-hydroxyoleoyl)-sn-glycrol 3-phosphate <-> 1-[18-hydroxyoeoyl]-2-[18-hydroxy-lioleoyl]-sn-glycerol 3-phosphate + CoA  (CCO-CYTOSOL)
   Genes: (PP_1844) or (PP_0058)
   Note: BIOCYC: RXN-16118

L-arginine degradation IV (arginine decarboxylase/agmatine deiminase pathway)
1. Agmatine iminohydrolase, EC 3.5.3.12
   agmatine + H2O <-> N-carbamoylputrescine + ammonium  (CCO-CYTOSOL)
   Genes: PP_0266
   Note: BIOCYC: AGMATINE-DEIMINASE-RXN

N-end rule pathway I (prokaryotic)
1. L-leucyl-tRNA:protein leucyltransferase, EC 2.3.2.6
   an L-leucyl-[tRNALeu] + an N-terminal L-lysyl-[protein] -> a [protein] N-terminal L-leucyl-L-lysine + a tRNALeu + H+  (CCO-CYTOSOL)
   Genes: PP_4005
   Note: BIOCYC: LEUCYLTRANSFERASE-RXN
2. RXN-17846, EC 2.3.2.6
   an L-leucyl-[tRNALeu] + an N-terminal arginyl-[protein] -> a [protein] N-terminal L-leucyl-L-arginine + a tRNALeu + H+  (CCO-CYTOSOL)
   Genes: PP_4005
   Note: BIOCYC: RXN-17846

phosphatidate biosynthesis (yeast)
1. RXNQT-4385, EC 2.3.1.15
   sn-glycerol 3-phosphate + oleoyl-CoA <-> 1-oleoyl-sn-glycerol 3-phosphate + CoA  (CCO-CYTOSOL)
   Genes: (PP_1520) or (PP_0391)
   Note: BIOCYC: RXN-15045
2. RXN-15043, EC 2.3.1.51
   1-oleoyl-sn-glycerol 3-phosphate + oleoyl-CoA <-> dioleoyl phosphatidate + CoA  (CCO-CYTOSOL)
   Genes: (PP_1844) or (PP_0058)
   Note: BIOCYC: RXN-15043

PWY-5046, LEU-DEG2-PWY
1. RXN-7719, EC 1.8.1.4
   an [apo BCAA dehydrogenase E2 protein] N6-dihydrolipoyl-L-lysine + NAD+ <-> an [apo BCAA dehydrogenase E2 protein] N6-lipoyl-L-lysine + NADH + H+  (CCO-CYTOSOL)
   Genes: (PP_4401) or (PP_4402) or (PP_4403) or (PP_5366) or (PP_4404) or (PP_4187)
   Note: BIOCYC: RXN-7719

glycine cleavage
1. S-aminomethyldihydrolipoylprotein:(6S)-tetrahydrofolate aminomethyltransferase (ammonia-forming), EC 2.1.2.10
   a [glycine-cleavage complex H protein] N6-aminomethyldihydrolipoyl-L-lysine + a tetrahydrofolate <-> a [glycine-cleavage complex H protein] N6-dihydrolipoyl-L-lysine + a 5,10-methylenetetrahydrofolate + ammonium  (CCO-CYTOSOL)
   Genes: (PP_1944) or (PP_0986) or (PP_5194)
   Note: BIOCYC: GCVT-RXN
2. RXN-8629, EC 1.8.1.4
   a [glycine-cleavage complex H protein] N6-dihydrolipoyl-L-lysine + NAD+ <-> a [glycine-cleavage complex H protein] N6-lipoyl-L-lysine + NADH + H+  (CCO-CYTOSOL)
   Genes: (PP_5366) or (PP_4404) or (PP_4187)
   Note: BIOCYC: RXN-8629

siroheme biosynthesis
1. S-Adenosyl-L-methionine:uroporphyrin-III C-methyltransferase, EC 1.3.1.76
   precorrin-2 + NAD+ -> sirohydrochlorin + NADH + 2 H+  (CCO-CYTOSOL)
   Genes: PP_3999
   Note: BIOCYC: DIMETHUROPORDEHYDROG-RXN
2. S-Adenosyl-L-methionine:uroporphyrin-III C-methyltransferase, EC 4.99.1.4
   sirohydrochlorin + Fe2+ -> siroheme + 2 H+  (CCO-CYTOSOL)
   Genes: PP_3999
   Note: BIOCYC: SIROHEME-FERROCHELAT-RXN

glutathione biosynthesis
1. L-Glutamate:L-cysteine gamma-ligase (ADP-forming), EC 6.3.2.2
   L-cysteine + ATP + L-glutamate -> gamma-L-glutamyl-L-cysteine + ADP + H+ + phosphate  (CCO-CYTOSOL)
   Genes: PP_0243
   Note: BIOCYC: GLUTCYSLIG-RXN
2. gamma-L-Glutamyl-L-cysteine:glycine ligase (ADP-forming), EC 6.3.2.3
   gamma-L-glutamyl-L-cysteine + glycine + ATP -> glutathione + ADP + H+ + phosphate  (CCO-CYTOSOL)
   Genes: PP_4993
   Note: BIOCYC: GLUTATHIONE-SYN-RXN

methanesulfonate degradation
1. MSA monooxygenase, EC 1.14.13.111
   methanesulfonate + oxygen + NADH -> formaldehyde + sulfite + NAD+ + H2O  (CCO-CYTOSOL)
   Genes: PP_0238
   Note: BIOCYC: RXN-9770

PWY-5194, PWY-7376
1. S-adenosyl-L-methionine:uroporphyrinogen-III C-methyltransferase
   uroporphyrinogen-III + S-adenosyl-L-methionine -> precorrin-1 + S-adenosyl-L-homocysteine + H+  (CCO-CYTOSOL)
   Genes: (PP_2090) or (PP_3999)
   Note: BIOCYC: UROPORIIIMETHYLTRANSA-RXN
2. S-adenosyl-L-methionine:precorrin-1 C-methyltransferase
   precorrin-1 + S-adenosyl-L-methionine -> precorrin-2 + S-adenosyl-L-homocysteine  (CCO-CYTOSOL)
   Genes: (PP_2090) or (PP_3999)
   Note: BIOCYC: RXN-8675

plasmalogen biosynthesis
1. RXN-17729, EC 2.3.1.51
   a 1-alkyl-sn-glycerol 3-phosphate + an acyl-CoA <-> a 2-acyl-1-alkyl-sn-glycerol 3-phosphate + CoA  (CCO-CYTOSOL)
   Genes: (PP_0058) or (PP_1844)
   Note: BIOCYC: RXN-17729

PWY-2361, PWY-5431, PWY-5417
1. 3-OXOADIPATE-COA-TRANSFERASE-RXN, EC 2.8.3.6
   3-oxoadipate + succinyl-CoA -> 3-oxoadipyl-CoA + succinate  (CCO-CYTOSOL)
   Genes: (PP_3951) or (PP_3952)
   Note: BIOCYC: 3-OXOADIPATE-COA-TRANSFERASE-RXN

two-component alkanesulfonate monooxygenase
1. RXN0-280-CPD-3746/FMNH2/OXYGEN-MOLECULE//FORMALDEHYDE/SO3/FMN/WATER/PROTON.66., EC 1.14.14.5
   methanesulfonate + FMNH2 + oxygen -> formaldehyde + FMN + sulfite + 2 H+ + H2O  (CCO-CYTOSOL)
   Genes: PP_0238
   Note: BIOCYC: RXN0-280
2. FMNH2:NADP+ oxidoreductase, EC 1.5.1.38
   FMN + NADPH + 2 H+ -> FMNH2 + NADP+  (CCO-CYTOSOL)
   Genes: (PP_2764) or (PP_0236)
   Note: BIOCYC: RXN-12444

incomplete reductive TCA cycle
1. Pyruvate:carbon-dioxide ligase (ADP-forming), EC 6.4.1.1
   hydrogencarbonate + pyruvate + ATP -> oxaloacetate + ADP + H+ + phosphate  (CCO-CYTOSOL)
   Genes: (PP_5346) or (PP_5347)
   Note: BIOCYC: PYRUVATE-CARBOXYLASE-RXN

PWY-6537, PWY-6535, 4AMINOBUTMETAB-PWY
1. 4-Aminobutanoate:2-oxoglutarate aminotransferase, EC 2.6.1.19
   4-aminobutanoate + 2-oxoglutarate -> succinate semialdehyde + L-glutamate  (CCO-CYTOSOL)
   Genes: (PP_4108) or (PP_0214)
   Note: BIOCYC: GABATRANSAM-RXN

GLUTDEG-PWY, ASPASN-PWY
1. L-Aspartate ammonia-lyase, EC 4.3.1.1
   L-aspartate <-> fumarate + ammonium  (CCO-CYTOSOL)
   Genes: PP_5338
   Note: BIOCYC: ASPARTASE-RXN

beta-alanine degradation I
1. 3-Aminopropanoate:2-oxoglutarate aminotransferase, EC 2.6.1.19
   beta-alanine + 2-oxoglutarate <-> 3-oxopropanoate + L-glutamate  (CCO-CYTOSOL)
   Genes: (PP_4108) or (PP_0214)
   Note: BIOCYC: RXN-2901

PWY0-1319, PWY4FS-7
1. Glycerol-3-phosphate O-acyltransferase, EC 2.3.1.15
   sn-glycerol 3-phosphate + an acyl-[acyl-carrier protein] -> a 1-acyl-sn-glycerol 3-phosphate + a soluble [acyl-carrier protein]  (CCO-CYTOSOL)
   Genes: (PP_0391) or (PP_1520)
   Note: BIOCYC: RXN-10462
2. 1-ACYLGLYCEROL-3-P-ACYLTRANSFER-RXN, EC 2.3.1.51
   a 1-acyl-sn-glycerol 3-phosphate + an acyl-[acyl-carrier protein] -> a 1,2-diacyl-sn-glycerol 3-phosphate + a soluble [acyl-carrier protein]  (CCO-CYTOSOL)
   Genes: (PP_0058) or (PP_1844)
   Note: BIOCYC: 1-ACYLGLYCEROL-3-P-ACYLTRANSFER-RXN

ARGSYN-PWY, ARGSYNBSUB-PWY
1. L-Citrulline:L-aspartate ligase (AMP-forming), EC 6.3.4.5
   L-citrulline + L-aspartate + ATP -> L-arginino-succinate + AMP + diphosphate + H+  (CCO-CYTOSOL)
   Genes: PP_1088
   Note: BIOCYC: ARGSUCCINSYN-RXN
2. N-(L-Argininosuccinate) arginie-lyase, EC 4.3.2.1
   L-arginino-succinate -> fumarate + L-arginine  (CCO-CYTOSOL)
   Genes: PP_0184
   Note: BIOCYC: ARGSUCCINLYA-RXN

4-hydroxybenzoate biosynthesis II (bacteria)
1. chorismate pyruvate-lyase (4-hydroxybenzoate-forming), EC 4.1.3.40
   chorismate -> 4-hydroxybenzoate + pyruvate  (CCO-CYTOSOL)
   Genes: PP_5317
   Note: BIOCYC: CHORPYRLY-RXN

canavanine biosynthesis
1. RXN-10, EC 6.3.4.5
   O-ureido-L-homoserine + L-aspartate + ATP -> canavaninosuccinate + AMP + diphosphate + H+  (CCO-CYTOSOL)
   Genes: PP_1088
   Note: BIOCYC: RXN-10
2. RXN-22, EC 4.3.2.1
   canavaninosuccinate <-> L-canavanine + fumarate  (CCO-CYTOSOL)
   Genes: PP_0184
   Note: BIOCYC: RXN-22

oleate biosynthesis III (cyanobacteria)
1. glycerol-3-phosphate acyltransferase (C18:0), EC 2.3.1.15
   sn-glycerol 3-phosphate + a stearoyl-[acp] <-> 1-stearoyl-sn-glycerol 3-phosphate + a soluble [acyl-carrier protein]  (CCO-CYTOSOL)
   Genes: (PP_0391) or (PP_1520)
   Note: BIOCYC: RXN-16024
2. RXN-16067, EC 2.3.1.51
   1-stearoyl-sn-glycerol 3-phosphate + an acyl-[acyl-carrier protein] <-> a 1-stearoyl 2-acyl-sn-glycerol 3-phosphate + a soluble [acyl-carrier protein]  (CCO-CYTOSOL)
   Genes: (PP_0058) or (PP_1844)
   Note: BIOCYC: RXN-16067

enterobacterial common antigen biosynthesis
1. UDP-N-acetyl-D-glucosamine 2-epimerase, EC 5.1.3.14
   UDP-N-acetyl-alpha-D-glucosamine <-> UDP-N-acetyl-alpha-D-mannosamine  (CCO-CYTOSOL)
   Genes: PP_1811
   Note: BIOCYC: UDPGLCNACEPIM-RXN

L-phenylalanine degradation III
1. Phenylethylalcohol:NAD+ oxidoreductase, EC 1.1.1.1
   2-phenylethanol + NAD+ <-> phenylacetaldehyde + NADH + H+  (CCO-CYTOSOL)
   Genes: (PP_2492) or (PP_3839)
   Note: BIOCYC: RXN-7700

glutaryl-CoA degradation
1. glutaryl-CoA dehydrogenase
   glutaryl-CoA + an oxidized electron-transfer flavoprotein + H+ <-> (E)-glutaconyl-CoA + a reduced electron-transfer flavoprotein  (CCO-CYTOSOL)
   Genes: PP_0158
   Note: BIOCYC: GLUTARYL-COA-DEHYDROG-RXN
2. Glutaconyl-1-CoA carboxy-lyase, EC 4.1.1.70
   (E)-glutaconyl-CoA + H+ <-> crotonyl-CoA + CO2  (CCO-CYTOSOL)
   Genes: PP_0158
   Note: BIOCYC: GLUTACONYL-COA-DECARBOXYLASE-RXN

colanic acid building blocks biosynthesis
1. GDPmannose 4,6-hydro-lyase, EC 4.2.1.47
   GDP-alpha-D-mannose <-> GDP-4-dehydro-alpha-D-rhamnose + H2O  (CCO-CYTOSOL)
   Genes: PP_1799
   Note: BIOCYC: GDPMANDEHYDRA-RXN

L-isoleucine degradation II
1. RXN-7694, EC 1.1.1.1
   2-methylbutanol + NAD+ <-> 2-methylbutanal + NADH + H+  (CCO-CYTOSOL)
   Genes: (PP_2492) or (PP_3839)
   Note: BIOCYC: RXN-7694

HOMOSER-THRESYN-PWY, THRESYN-PWY, PWY-3001
1. ATP:L-homoserine O-phosphotransferase, EC 2.7.1.39
   L-homoserine + ATP -> O-phospho-L-homoserine + ADP + H+  (CCO-CYTOSOL)
   Genes: PP_0121
   Note: BIOCYC: HOMOSERKIN-RXN
2. O-Phospho-L-homoserine phospho-lyase (adding water), EC 4.2.3.1
   O-phospho-L-homoserine + H2O -> L-threonine + phosphate  (CCO-CYTOSOL)
   Genes: (PP_0662) or (PP_1471)
   Note: BIOCYC: THRESYN-RXN

gluconeogenesis III
1. D-Glucose-6-phosphate phosphohydrolase, EC 3.1.3.9, 3.1.3.58
   D-glucopyranose 6-phosphate + H2O -> D-glucopyranose + phosphate  (CCO-CYTOSOL)
   Genes: PP_2052
   Note: BIOCYC: RXN66-526

(S)-propane-1,2-diol degradation
1. Propane-1,3-diol:NAD+ 1-oxidoreductase, EC 1.1.1.1
   propan-1-ol + NAD+ <-> 1-propanal + NADH + H+  (CCO-CYTOSOL)
   Genes: (PP_3839) or (PP_2492)
   Note: BIOCYC: RXN-13198

D-sorbitol biosynthesis I
1. Sorbitol-6-phosphate phosphohydrolase, EC 3.1.3.50
   D-sorbitol 6-phosphate + H2O -> D-sorbitol + phosphate  (CCO-CYTOSOL)
   Genes: PP_2052
   Note: BIOCYC: SORBITOL-6-PHOSPHATASE-RXN

L-methionine degradation III
1. RXN-7706, EC 1.1.1.1
   methionol + NAD+ <-> 3-methylthiopropanal + NADH + H+  (CCO-CYTOSOL)
   Genes: (PP_2492) or (PP_3839)
   Note: BIOCYC: RXN-7706
2. Aminotransferase, EC 2.6.1.28
   keto-phenylpyruvate + L-methionine <-> 4-(methylsulfanyl)-2-oxobutanoate + L-phenylalanine  (CCO-CYTOSOL)
   Genes: PP_0858
   Note: BIOCYC: RXN-7708

Nitrogen metabolism
1. Carbonic acid hydro-lyase, EC 4.2.1.1
   carbonic acid <-> CO2 + H2O  (CCO-CYTOSOL)
   Genes: PP_0100
   Note: BIOCYC: CARBODEHYDRAT-RXN

CMP phosphorylation
1. ATP:CMP phosphotransferase, EC 2.7.4.14, 2.7.4.25
   CMP + ATP <-> CDP + ADP  (CCO-CYTOSOL)
   Genes: PP_1771
   Note: BIOCYC: RXN-11832
2. ATP:nucleoside-diphosphate phosphatransferase, EC 2.7.4.6
   CDP + ATP -> CTP + ADP  (CCO-CYTOSOL)
   Genes: PP_0849
   Note: BIOCYC: CDPKIN-RXN

cyanate degradation
1. Carbonic acid hydro-lyase, EC 4.2.1.1
   hydrogencarbonate + H+ <-> CO2 + H2O  (CCO-CYTOSOL)
   Genes: PP_0100
   Note: BIOCYC: RXN0-5224

L-tryptophan degradation V (side chain pathway)
1. RXN-5424, EC 1.1.1.1
   indole-3-glycol + NAD+ <-> indole-3-glycol aldehyde + NADH + H+  (CCO-CYTOSOL)
   Genes: (PP_2492) or (PP_3839)
   Note: BIOCYC: RXN-5424

L-leucine degradation III
1. 3-Methylbutanol:NAD(P) oxidoreductase, EC 1.1.1.1
   3-methylbutanol + NAD+ <-> 3-methylbutanal + NADH + H+  (CCO-CYTOSOL)
   Genes: (PP_2492) or (PP_3839)
   Note: BIOCYC: RXN-7693

salidroside biosynthesis
1. 4-Hydroxyphenylethanol:NAD+ oxidoreductase, EC 1.1.1.1
   4-tyrosol + NAD+ <-> (4-hydroxyphenyl)acetaldehyde + NADH + H+  (CCO-CYTOSOL)
   Genes: (PP_2492) or (PP_3839)
   Note: BIOCYC: RXN3O-4113

ethanol degradation II
1. Ethanol:NAD+ oxidoreductase, EC 1.1.1.1
   ethanol + NAD+ <-> acetaldehyde + NADH + H+  (CCO-CYTOSOL)
   Genes: (PP_3839) or (PP_2492)
   Note: BIOCYC: ALCOHOL-DEHYDROG-RXN
2. Acetaldehyde:NAD+ oxidoreductase, EC 1.2.1.3
   acetaldehyde + NAD+ + H2O -> acetate + NADH + 2 H+  (CCO-CYTOSOL)
   Genes: (PP_2680) or (PP_2487) or (PP_0545)
   Note: BIOCYC: RXN66-3

L-valine degradation II
1. RXN-7657, EC 1.1.1.1
   isobutanol + NAD+ <-> isobutanal + NADH + H+  (CCO-CYTOSOL)
   Genes: (PP_2492) or (PP_3839)
   Note: BIOCYC: RXN-7657

choline-O-sulfate degradation
1. Choline sulfate sulfohydrolase, EC 3.1.6.6
   choline sulfate + H2O -> sulfate + choline + H+  (CCO-CYTOSOL)
   Genes: PP_0077
   Note: BIOCYC: CHOLINE-SULFATASE-RXN

superpathay of heme b biosynthesis from glutamate
1. Coproporphyrinogen:oxygen oxidoreductase(decarboxylating), EC 1.3.3.3
   coproporphyrinogen III + oxygen + 2 H+ -> protoporphyrinogen IX + 2 CO2 + 2 H2O  (CCO-CYTOSOL)
   Genes: (PP_5101) or (PP_0073)
   Note: BIOCYC: RXN0-1461

N6-L-threonylcarbamoyladenosine37-modified tRNA biosynthesis
1. ATP:L-threonyl,bicarbonate adenylyltransferase, EC 2.7.7.87
   L-threonine + hydrogencarbonate + ATP <-> (L-threonylcarbamoyl)adenylate + diphosphate + H2O  (CCO-CYTOSOL)
   Genes: PP_0070
   Note: BIOCYC: RXN-14569

ubiquinol-6 biosynthesis from 4-aminobenzoate (yeast)
1. 3-demethylubiquinol-6 3-O-methyltransferase, EC 2.1.1.64
   3-demethylubiquinol-6 + S-adenosyl-L-methionine -> ubiquinol-6 + S-adenosyl-L-homocysteine + H+  (CCO-CYTOSOL)
   Genes: PP_1765
   Note: BIOCYC: RXN3O-102
2. RXN3O-54, EC 2.1.1.201
   2-methoxy-6-all trans-hexaprenyl-1,4-benzoquinol + S-adenosyl-L-methionine -> 6-methoxy-3-methyl-2-all-trans-hexaprenyl-1,4-benzoquinol + S-adenosyl-L-homocysteine + H+  (CCO-CYTOSOL)
   Genes: PP_5011
   Note: BIOCYC: RXN3O-54

UDP-alpha-D-glucose biosynthesis I
1. UTP:alpha-D-glucose-1-phosphate uridylyltransferase, EC 2.7.7.9, 2.7.7.64
   alpha-D-glucopyranose 1-phosphate + UTP + H+ -> UDP-alpha-D-glucose + diphosphate  (CCO-CYTOSOL)
   Genes: PP_3821
   Note: BIOCYC: GLUC1PURIDYLTRANS-RXN

L-alanine degradation I
1. L-Alanine racemase, EC 5.1.1.1
   L-alanine <-> D-alanine  (CCO-CYTOSOL)
   Genes: (PP_3722) or (PP_5269)
   Note: BIOCYC: ALARACECAT-RXN

glutathione-peroxide redox reactions
1. glutathione:NADP+ oxidoreductase, EC 1.8.1.7
   2 glutathione + NADP+ <-> glutathione disulfide + NADPH + H+  (CCO-CYTOSOL)
   Genes: PP_3819
   Note: BIOCYC: GLUTATHIONE-REDUCT-NADPH-RXN

flavin biosynthesis III (fungi)
1. GTP 7,8-8,9-dihydrolase (pyrophosphate-forming), EC 3.5.4.25
   GTP + 3 H2O -> formate + 2,5-diamino-6-(5-phospho-D-ribosylamino)pyrimidin-4(3H)-one + diphosphate + 2 H+  (CCO-CYTOSOL)
   Genes: (PP_0516) or (PP_0522) or (PP_3813)
   Note: BIOCYC: GTP-CYCLOHYDRO-II-RXN

xanthine and xanthosine salvage
1. XMP:pyrophosphate phosphoribosyltransferase, EC 2.4.2.22
   xanthine + 5-phospho-alpha-D-ribose 1-diphosphate -> XMP + diphosphate  (CCO-CYTOSOL)
   Genes: PP_5265
   Note: BIOCYC: XANPRIBOSYLTRAN-RXN

D-arabinose degradation I
1. glycolaldehyde:NAD+ oxidoreductase, EC 1.2.1.21
   glycolaldehyde + NAD+ + H2O <-> glycolate + NADH + 2 H+  (CCO-CYTOSOL)
   Genes: PP_5258
   Note: BIOCYC: GLYCOLALD-DEHYDROG-RXN

ubiquinol-9 biosynthesis (prokaryotic)
1. RXN-9240, EC 2.1.1.222
   3-(all-trans-nonaprenyl)benzene-1,2-diol + S-adenosyl-L-methionine -> 2-methoxy-6-(all-trans-nonaprenyl)phenol + S-adenosyl-L-homocysteine + H+  (CCO-CYTOSOL)
   Genes: PP_1765
   Note: BIOCYC: RXN-9240
2. RXN-9242, EC 2.1.1.201
   2-methoxy-6-all trans-nonaprenyl-1,4-benzoquinol + S-adenosyl-L-methionine -> 6-methoxy-3-methyl-2-all-trans-nonaprenyl-1,4-benzoquinol + S-adenosyl-L-homocysteine + H+  (CCO-CYTOSOL)
   Genes: PP_5011
   Note: BIOCYC: RXN-9242

sulfolactate degradation III
1. L-Cysteate:2-oxoglutarate aminotransferase, EC 2.6.1.1
   L-cysteate + 2-oxoglutarate <-> 3-sulfopyruvate + L-glutamate  (CCO-CYTOSOL)
   Genes: (PP_4692) or (PP_1972) or (PP_3786)
   Note: BIOCYC: RXN-11737

tRNA-uridine 2-thiolation (bacteria)
1. tRNA (5-methylaminomethyl-2-thiouridylate)-methyltransferase, EC 2.1.1.61
   a 5-aminomethyl-2-thiouridine34 in tRNA + S-adenosyl-L-methionine -> a 5-methylaminomethyl-2-thiouridine34 in tRNA + S-adenosyl-L-homocysteine + H+  (CCO-CYTOSOL)
   Genes: PP_1751
   Note: BIOCYC: RXN0-5144

ASPARTATE-DEG1-PWY, ASPARTATESYN-PWY, PWY-5345, THRESYN-PWY, PWY-3001, GLUTDEG-PWY, ASPASN-PWY
1. L-Aspartate:2-oxoglutarate aminotransferase, EC 2.6.1.1
   L-aspartate + 2-oxoglutarate <-> oxaloacetate + L-glutamate  (CCO-CYTOSOL)
   Genes: (PP_4692) or (PP_1972) or (PP_3786)
   Note: BIOCYC: ASPAMINOTRANS-RXN

ASPARAGINESYN-PWY, ASPASN-PWY, ASPARAGINE-BIOSYNTHESIS, PWY0-1325
1. L-Aspartate:ammonia ligase (AMP-forming), EC 6.3.1.1
   L-aspartate + ATP + ammonium -> L-asparagine + AMP + diphosphate + H+  (CCO-CYTOSOL)
   Genes: PP_1750
   Note: BIOCYC: ASNSYNA-RXN

ASPARAGINE-BIOSYNTHESIS, PWY0-1325
1. L-aspartate:L-glutamine amido-ligase (AMP-forming), EC 6.3.5.4
   L-aspartate + ATP + H2O + L-glutamine -> L-asparagine + AMP + diphosphate + H+ + L-glutamate  (CCO-CYTOSOL)
   Genes: PP_1750
   Note: BIOCYC: ASNSYNB-RXN

creatinine degradation I
1. Creatine amidinohydrolase, EC 3.5.3.3
   creatine + H2O <-> sarcosine + urea  (CCO-CYTOSOL)
   Genes: PP_3667
   Note: BIOCYC: CREATINASE-RXN
2. Sarcosine:oxygen oxidoreductase (demethylating), EC 1.5.3.1
   sarcosine + oxygen + H2O -> formaldehyde + glycine + hydrogen peroxide  (CCO-CYTOSOL)
   Genes: (PP_0323) or (PP_0324) or (PP_0325) or (PP_0326) or (PP_3775)
   Note: BIOCYC: SARCOX-RXN

cyanophycin metabolism
1. RXN-13439, EC 6.3.2.29
   cyanophycin primer + L-aspartate + ATP -> cyanophycin primer-L-aspartate + ADP + H+ + phosphate  (CCO-CYTOSOL)
   Genes: PP_1749
   Note: BIOCYC: RXN-13439

GLYCLEAV-PWY, GLYCINE-SYN2-PWY
1. P-protein, EC 1.4.4.2
   a [glycine-cleavage complex H protein] N6-lipoyl-L-lysine + glycine + H+ <-> a [glycine-cleavage complex H protein] N6-aminomethyldihydrolipoyl-L-lysine + CO2  (CCO-CYTOSOL)
   Genes: (PP_0988) or (PP_5192)
   Note: BIOCYC: GCVP-RXN

L-arginine biosynthesis III (via N-acetyl-L-citrulline)
1. N-acetyl-L-citrulline amidohydrolase, EC 3.5.1.16
   N-acetyl-L-citrulline + H2O <-> L-citrulline + acetate  (CCO-CYTOSOL)
   Genes: (PP_3571) or (PP_5186)
   Note: BIOCYC: RXN-7933

Fatty acid elongation
1. Hexanoyl-CoA:acetyl-CoA C-acyltransferase, EC 2.3.1.16
   acetyl-CoA + hexanoyl-CoA <-> 3-oxooctanoyl-CoA + CoA  (CCO-CYTOSOL)
   Genes: (PP_3754) or (PP_2137) or (PP_2051) or (PP_1377)
   Note: BIOCYC: RXN-14277
2. Decanoyl-CoA:acetyl-CoA C-acyltransferase, EC 2.3.1.16
   acetyl-CoA + decanoyl-CoA <-> 3-oxododecanoyl-CoA + CoA  (CCO-CYTOSOL)
   Genes: (PP_3754) or (PP_2137) or (PP_2051) or (PP_1377)
   Note: BIOCYC: RXN-14274

GLUTORN-PWY, ARGSYN-PWY
1. N2-Acetyl-L-ornithine amidohydrolase, EC 3.5.1.16
   N-acetyl-L-ornithine + H2O -> acetate + L-ornithine  (CCO-CYTOSOL)
   Genes: (PP_3571) or (PP_5186)
   Note: BIOCYC: ACETYLORNDEACET-RXN

nitrate reduction X (dissimilatory, periplasmic)
1. NITRATE-REDUCTASE-CYTOCHROME-RXN-NITRATE/Reduced-NapC-proteins/PROTON//Oxidized-NapC-proteins/NITRITE/WATER.75., EC 1.9.6.1
   nitrate + 2 a reduced [NapC protein] + 2 H+ -> nitrite + H2O + 2 an oxidized [NapC protein]  (CCO-OUT)
   Note: BIOCYC: NITRATE-REDUCTASE-CYTOCHROME-RXN
2. RXN-18584-Oxidized-NapC-proteins/CPD-9956//Reduced-NapC-proteins/UBIQUINONE-8/PROTON.75., EC 1.10.2.2
   2 an oxidized [NapC protein] [CCO-OUT] + ubiquinol-8 [CCO-OUT-CCO-IN] -> 2 a reduced [NapC protein] [CCO-OUT] + ubiquinone-8 [CCO-OUT-CCO-IN] + 2 H+ [CCO-OUT]
   Genes: PP_1317
   Note: BIOCYC: RXN-18584

nitrate reduction IX (dissimilatory)
1. RXN0-3501.cp, EC 1.7.5.1
   nitrate [CCO-IN] + a menaquinol [CCO-CYTOSOL] + 2 H+ [CCO-IN] -> nitrite [CCO-IN] + a menaquinone [CCO-CYTOSOL] + H2O [CCO-IN] + 2 H+ [CCO-OUT]
   Genes: PP_1703
   Note: BIOCYC: RXN0-3501
2. RXN-15740, EC 1.1.5.3
   sn-glycerol 3-phosphate [CCO-IN] + a menaquinone [CCO-CYTOSOL] -> glycerone phosphate [CCO-IN] + a menaquinol [CCO-CYTOSOL]
   Genes: PP_1073
   Note: BIOCYC: RXN-15740

L-ascorbate biosynthesis I (L-galactose pathway)
1. RXNQT-4142, EC 3.1.3.93
   beta-L-galactose 1-phosphate + H2O -> L-galactopyranose + phosphate  (CCO-CYTOSOL)
   Genes: PP_2052
   Note: BIOCYC: RXNQT-4142

ethylene biosynthesis III (microbes)
1. RXN-12541
   2 Fe2+ + 2 oxygen -> 2 superoxide + 2 Fe3+  (CCO-CYTOSOL)
   Note: BIOCYC: RXN-12541

4-ethylphenol degradation (anaerobic)
1. RXN-11246, EC 2.3.1.16
   4-hydroxybenzoyl-CoA + acetyl-CoA <-> 4-hydroxybenzoyl-acetyl-CoA + CoA  (CCO-CYTOSOL)
   Genes: (PP_1377) or (PP_2051) or (PP_2137) or (PP_3754)
   Note: BIOCYC: RXN-11246

nitrate reduction II (assimilatory)
1. NADH:nitrate oxidoreductase, EC 1.7.1.1
   nitrite + NAD+ + H2O <-> nitrate + NADH + H+  (CCO-CYTOSOL)
   Genes: PP_1703
   Note: BIOCYC: NITRATE-REDUCTASE-NADH-RXN

L-lysine degradation VII
1. RXN-8243
   6-amino-2-oxohexanoate + hydrogen peroxide -> 5-aminopentanoate + CO2 + H2O  (CCO-CYTOSOL)
   Note: BIOCYC: RXN-8243

NADH repair
1. RXN-12753
   NADH + H2O -> (S)-NADHX  (CCO-CYTOSOL)
   Note: BIOCYC: RXN-12753
2. RXN-12754
   NADH + H2O -> (R)-NADHX  (CCO-CYTOSOL)
   Note: BIOCYC: RXN-12754

coumarin biosynthesis (via 2-coumarate)
1. beta-D-Glucosyl-2-coumarinate glucohydrolase, EC 3.2.1.21
   cis-coumarinic acid-beta-D-glucoside + H2O -> coumarinate + D-glucopyranose  (CCO-CYTOSOL)
   Genes: PP_1403
   Note: BIOCYC: RXN-8036
2. rxn03403
   coumarinate + H+ -> coumarin + H2O  (CCO-CYTOSOL)
   Note: BIOCYC: RXN-8037

superpathway of sulfide oxidation (Acidithiobacillus ferrooxidans)
1. R08677
   intracellular S0 + glutathione -> S-sulfanylglutathione  (CCO-CYTOSOL)
   Note: BIOCYC: RXN-8174
2. RXN-10851
   2 S-sulfanylglutathione + a reduced electron acceptor <-> bisorganyltrisulfane + hydrogen sulfide + an oxidized electron acceptor  (CCO-CYTOSOL)
   Note: BIOCYC: RXN-10851

autoinducer AI-2 biosynthesis I
1. RXN-10015
   autoinducer 2 -> (2R,4S)-2-methyl-2,4-dihydroxydihydrofuran-3-one  (CCO-CYTOSOL)
   Note: BIOCYC: RXN-10015
2. RXN-10017
   (2R,4S)-2-methyl-2,4-dihydroxydihydrofuran-3-one + H2O -> (2R,4S)-2-methyl-2,3,3,4-tetrahydroxytetrahydrofuran  (CCO-CYTOSOL)
   Note: BIOCYC: RXN-10017

mannitol biosynthesis
1. D-Mannitol-1-phosphate phosphohydrolase, EC 3.1.3.22
   D-mannitol 1-phosphate + H2O -> D-mannitol + phosphate  (CCO-CYTOSOL)
   Genes: PP_2052
   Note: BIOCYC: MANNITOL-1-PHOSPHATASE-RXN

trehalose degradation VI (periplasmic)
1. alpha-D-Glucose 1-epimerase, EC 5.1.3.3
   alpha-D-glucopyranose <-> beta-D-glucopyranose  (CCO-CYTOSOL)
   Note: BIOCYC: ALDOSE-1-EPIMERASE-RXN

phenyl adenosylcobamide biosynthesis from adenosylcobinamide-GDP
1. RXN-19296, EC 2.7.8.26
   phenyl ribotide phosphate + adenosylcobinamide-GDP -> phenyl-Cobeta-adenosylcobamide 5'-phosphate + GMP + H+  (CCO-CYTOSOL)
   Genes: PP_1681
   Note: BIOCYC: RXN-19296
2. RXN-19315, EC 3.1.3.73
   phenyl-Cobeta-adenosylcobamide 5'-phosphate + H2O -> phenyl-Cobeta-adenosylcobamide + phosphate  (CCO-CYTOSOL)
   Genes: PP_1680
   Note: BIOCYC: RXN-19315

5-oxo-L-proline metabolism
1. RXN-19022
   gamma-L-glutamyl 5-phosphate -> 5-oxo-L-proline + H+ + phosphate  (CCO-CYTOSOL)
   Note: BIOCYC: RXN-19022

sulfide oxidation III (persulfide dioxygenase)
1. RXN-15348
   S-sulfanylglutathione + glutathione <-> glutathione disulfide + hydrogen sulfide  (CCO-CYTOSOL)
   Note: BIOCYC: RXN-15348

PWY-701, ILEUSYN-PWY, PWY-3001, BRANCHED-CHAIN-AA-SYN-PWY
1. RXN-15121
   (2Z)-2-aminobut-2-enoate -> 2-iminobutanoate  (CCO-CYTOSOL)
   Note: BIOCYC: RXN-15121
2. RXN-15123, EC 3.5.99.-
   2-iminobutanoate + H+ + H2O -> 2-oxobutanoate + ammonium  (CCO-CYTOSOL)
   Note: BIOCYC: RXN-15123

L-lysine degradation VI
1. 2-Aminoadipate 6-semialdehyde
   (S)-2-amino-6-oxohexanoate <-> 1-piperideine 6-carboxylate + H+ + H2O  (CCO-CYTOSOL)
   Note: BIOCYC: RXN-8173

autoinducer AI-2 biosynthesis II (Vibrio)
1. RXN-10016
   autoinducer 2 -> (2S,4S)-2-methyl-2,4-dihydroxydihydrofuran-3-one  (CCO-CYTOSOL)
   Note: BIOCYC: RXN-10016
2. RXN-10018
   (2S,4S)-2-methyl-2,4-dihydroxydihydrofuran-3-one + H2O -> (2S,4S)-2-methyl-2,3,3,4-tetrahydroxytetrahydrofuran  (CCO-CYTOSOL)
   Note: BIOCYC: RXN-10018

L-threonine degradation V
1. L-threonine ammonia-lyase, EC 4.3.1.19
   L-threonine -> 2-oxobutanoate + ammonium  (CCO-CYTOSOL)
   Genes: (PP_0297) or (PP_0987) or (PP_2930) or (PP_3144) or (PP_3191) or (PP_3446) or (PP_4430) or (PP_5149)
   Note: BIOCYC: THREDEHYD-RXN

L-lysine biosynthesis III
1. rxn03012, EC 3.5.99.-
   (S)-2,3,4,5-tetrahydrodipicolinate + H+ + H2O <-> L-alpha-amino-epsilon-keto-pimelate  (CCO-CYTOSOL)
   Note: BIOCYC: RXN-4821

taurine biosynthesis I
1. rxn01758
   3-sulfinoalanine + NAD+ + H2O -> L-cysteate + NADH + H+  (CCO-CYTOSOL)
   Note: BIOCYC: RXN-18356

N10-formyl-tetrahydrofolate biosynthesis
1. 5,10-Methylenetetrahydrofolate:dUMP C-methyltransferase, EC 2.1.1.45
   dUMP + a 5,10-methylenetetrahydrofolate <-> a 7,8-dihydrofolate + dTMP  (CCO-CYTOSOL)
   Genes: PP_5141
   Note: BIOCYC: THYMIDYLATESYN-RXN

mannitol degradation II
1. RXN-14500
   aldehydo-D-mannose <-> D-mannopyranose  (CCO-CYTOSOL)
   Note: BIOCYC: RXN-14500

D-sorbitol degradation I
1. RXN-14515
   keto-D-fructose -> beta-D-fructofuranose  (CCO-CYTOSOL)
   Note: BIOCYC: RXN-14515

4-methylphenyl adenosylcobamide biosynthesis from adenosylcobinamide-GDP
1. RXN-19297, EC 2.7.8.26
   4-methylphenyl ribotide phosphate + adenosylcobinamide-GDP -> 4-methylphenyl-Cobeta-adenosylcobamide 5'-phosphate + GMP + H+  (CCO-CYTOSOL)
   Genes: PP_1681
   Note: BIOCYC: RXN-19297
2. RXN-19314, EC 3.1.3.73
   4-methylphenyl-Cobeta-adenosylcobamide 5'-phosphate + H2O -> 4-methylphenyl-Cobeta-adenosylcobamide + phosphate  (CCO-CYTOSOL)
   Genes: PP_1680
   Note: BIOCYC: RXN-19314

protein S-nitrosylation and denitrosylation
1. RXN-17884, EC 1.1.1.284
   S-nitrosoglutathione + NADH + H+ -> S-(hydroxysulfenamide)glutathione + NAD+  (CCO-CYTOSOL)
   Genes: PP_1616
   Note: BIOCYC: RXN-17884
2. RXN-17886
   S-(hydroxysulfenamide)glutathione + glutathione -> hydroxylamine + glutathione disulfide  (CCO-CYTOSOL)
   Note: BIOCYC: RXN-17886

D-glucuronate degradation III
1. RXN-15921
   D-glucaro-1,5-lactone + H2O -> D-glucarate + H+  (CCO-CYTOSOL)
   Note: BIOCYC: RXN-15921

One carbon pool by folate
1. 5,6,7,8-Tetrahydrofolate:NADP+ oxidoreductase, EC 1.5.1.3
   7,8-dihydrofolate monoglutamate + NADPH + H+ -> tetrahydropteroyl mono-L-glutamate + NADP+  (CCO-CYTOSOL)
   Genes: (PP_5132) or (PP_4632)
   Note: BIOCYC: RXN-19329

choline degradation IV
1. RXN-6268
   betaine aldehyde hydrate <-> betaine aldehyde + H2O  (CCO-CYTOSOL)
   Note: BIOCYC: RXN-6268

alliin metabolism
1. 2-Aminoacrylate aminohydrolase
   2-aminoprop-2-enoate + H2O -> pyruvate + ammonium  (CCO-CYTOSOL)
   Note: BIOCYC: RXN-8899

superpathway of (R,R)-butanediol biosynthesis
1. RXN-6081
   (S)-2-acetolactate + an oxidized electron acceptor + H+ -> diacetyl + a reduced electron acceptor + CO2  (CCO-CYTOSOL)
   Note: BIOCYC: RXN-6081

Glycerophospholipid metabolism
1. Phosphoethanolamine phosphohydrolase, EC 3.1.3.75
   O-phosphoethanolamine + H2O -> ethanolamine + phosphate  (CCO-CYTOSOL)
   Genes: PP_5130
   Note: BIOCYC: RXN-7948

L-arginine degradation V (arginine deiminase pathway)
1. carbamate hydro-lyase
   carbamate + 2 H+ -> CO2 + ammonium  (CCO-CYTOSOL)
   Note: BIOCYC: RXN0-5222
2. L-Arginine iminohydrolase, EC 3.5.3.6
   L-arginine + H2O -> L-citrulline + ammonium  (CCO-CYTOSOL)
   Genes: PP_1001
   Note: BIOCYC: ARGININE-DEIMINASE-RXN

lincomycin A biosynthesis
1. RXN-14812
   keto-D-fructose 6-phosphate <-> beta-D-fructofuranose 6-phosphate  (CCO-CYTOSOL)
   Note: BIOCYC: RXN-14812

choline biosynthesis I
1. Phosphocholine phosphohydrolase, EC 3.1.3.75
   phosphocholine + H2O -> choline + phosphate  (CCO-CYTOSOL)
   Genes: PP_5130
   Note: BIOCYC: RXN-5647

GLYOXDEG-PWY, GLYCOLATEMET-PWY
1. Glycolate dehydrogenase, EC 1.1.99.14
   glycolate + an oxidized electron acceptor -> glyoxylate + a reduced electron acceptor  (CCO-CYTOSOL)
   Genes: (PP_3745) or (PP_3746) or (PP_3747)
   Note: BIOCYC: GLYCOLATEDEHYDRO-RXN

betaxanthin biosynthesis (via dopamine)
1. R08835
   dopamine + betalamate -> miraxanthin V + H+ + H2O  (CCO-CYTOSOL)
   Note: BIOCYC: RXN-8486

betaxanthin biosynthesis (via dopaxanthin)
1. R08825
   betalamate + L-tyrosine -> portulacaxanthin II + H+ + H2O  (CCO-CYTOSOL)
   Note: BIOCYC: RXN-8487

ammonia oxidation III
1. RXN-3482
   hydroxylamine + pyruvate -> pyruvic oxime + H2O  (CCO-CYTOSOL)
   Note: BIOCYC: RXN-3482

vanillin and vanillate degradation II
1. vanillate:oxygen oxidoreductase (demethylating), EC 1.14.13.82
   vanillate + oxygen + NADH + H+ -> protocatechuate + formaldehyde + NAD+ + H2O  (CCO-CYTOSOL)
   Genes: PP_3736
   Note: BIOCYC: RXN-10891

L-arginine degradation IX (arginine:pyruvate transaminase pathway)
1. L-arginine:pyruvate aminotransferase, EC 2.6.1.84
   pyruvate + L-arginine <-> 5-guanidino-2-oxopentanoate + L-alanine  (CCO-CYTOSOL)
   Genes: PP_3721
   Note: BIOCYC: RXN-8956

L-cysteine degradation III
1. 3-mercaptopyruvate:cyanide sulfurtransferase, EC 2.8.1.2
   3-mercaptopyruvate + a reduced thioredoxin -> hydrogen sulfide + pyruvate + an oxidized thioredoxin  (CCO-CYTOSOL)
   Genes: PP_5118
   Note: BIOCYC: MERCAPYSTRANS-RXN

DETOX1-PWY, DETOX1-PWY-1
1. hydrogen-peroxide:hydrogen-peroxide oxidoreductase, EC 1.11.1.6, 1.11.1.21
   2 hydrogen peroxide -> oxygen + 2 H2O  (CCO-CYTOSOL)
   Genes: (PP_0115) or (PP_0481) or (PP_3668)
   Note: BIOCYC: CATAL-RXN
2. Superoxide:superoxide oxidoreductase, EC 1.15.1.1
   2 superoxide + 2 H+ -> hydrogen peroxide + oxygen  (CCO-CYTOSOL)
   Genes: (PP_0915) or (PP_0946)
   Note: BIOCYC: SUPEROX-DISMUT-RXN

phosphatidylethanolamine biosynthesis I
1. CDP-diacylglycerol-L-serine O-phosphatidyltransferase, EC 2.7.8.8
   a CDP-diacylglycerol + L-serine -> a 3-O-sn-phosphatidyl-L-serine + CMP + H+  (CCO-CYTOSOL)
   Genes: (PP_4677) or (PP_3664)
   Note: BIOCYC: PHOSPHASERSYN-RXN
2. PS decarboxylase, EC 4.1.1.65
   a 3-O-sn-phosphatidyl-L-serine + H+ -> CO2 + an L-1-phosphatidylethanolamine  (CCO-CYTOSOL)
   Genes: PP_4908
   Note: BIOCYC: PHOSPHASERDECARB-RXN

PWY-7962, PWY-7971, COBALSYN-PWY
1. Adenosyl cobinamide phosphate guanyltransferase, EC 2.7.7.62
   adenosyl-cobinamide phosphate + GTP + H+ -> adenosylcobinamide-GDP + diphosphate  (CCO-CYTOSOL)
   Genes: PP_1678
   Note: BIOCYC: COBINPGUANYLYLTRANS-RXN

pyrimidine deoxyribonucleotides dephosphorylation
1. dCTP nucleotidohydrolase, EC 3.6.1.9, 3.6.1.12, 3.6.1.65
   dCTP + H2O -> dCMP + diphosphate + H+  (CCO-CYTOSOL)
   Genes: (PP_5100) or (PP_1657)
   Note: BIOCYC: DCTP-PYROPHOSPHATASE-RXN

tunicamycin biosynthesis
1. Uridine triphosphate pyrophosphohydrolase, EC 3.6.1.9
   UTP + H2O -> UMP + diphosphate + H+  (CCO-CYTOSOL)
   Genes: (PP_5100) or (PP_1657)
   Note: BIOCYC: RXN-14139

PWY-5344, HSERMETANA-PWY, PWY-5345
1. Acetyl-CoA:L-homoserine O-acetyltransferase, EC 2.3.1.31
   L-homoserine + acetyl-CoA -> O-acetyl-L-homoserine + CoA  (CCO-CYTOSOL)
   Genes: PP_5097
   Note: BIOCYC: HOMOSERINE-O-ACETYLTRANSFERASE-RXN
2. O-Acetyl-L-homoserine acetate-lyase (adding methanethiol), EC 2.5.1.49
   O-acetyl-L-homoserine + hydrogen sulfide -> acetate + L-homocysteine + H+  (CCO-CYTOSOL)
   Genes: PP_2528
   Note: BIOCYC: ACETYLHOMOSER-CYS-RXN

D-galactarate degradation II
1. D-galactarate hydro-lyase, EC 4.2.1.42
   D-galactarate -> 5-dehydro-4-deoxy-D-glucarate + H2O  (CCO-CYTOSOL)
   Genes: (PP_2834) or (PP_3601)
   Note: BIOCYC: GALACTARDEHYDRA-RXN

PWY-6497, PWY-6499, PWY-6501, PWY-6486
1. 4.2.1.41-RXN
   5-dehydro-4-deoxy-D-glucarate + H+ -> 2,5-dioxopentanoate + CO2 + H2O  (CCO-CYTOSOL)
   Genes: PP_3599
   Note: BIOCYC: 4.2.1.41-RXN

superpathway of acetate utilization and formation
1. Acetyl-CoA:orthophosphate acetyltransferase, EC 2.3.1.8
   acetyl-CoA + phosphate <-> acetyl phosphate + CoA  (CCO-CYTOSOL)
   Genes: (PP_0774) or (PP_5085)
   Note: BIOCYC: PHOSACETYLTRANS-RXN

adenosylcobalamin biosynthesis I (anaerobic)
1. rxn06979, EC 6.3.5.11
   cobyrinate + 2 ATP + 2 H2O + 2 L-glutamine -> cob(II)yrinate a,c-diamide + 2 ADP + 2 H+ + 2 phosphate + 2 L-glutamate  (CCO-CYTOSOL)
   Genes: PP_1673
   Note: BIOCYC: RXN-8769
2. rxn07587, EC 2.1.1.195
   cobalt-precorrin-5B + S-adenosyl-L-methionine -> cobalt-precorrin-6A + S-adenosyl-L-homocysteine  (CCO-CYTOSOL)
   Genes: PP_4831
   Note: BIOCYC: RXN-8764